One subsystem of Model Exported from COBRA Toolbox (VorholtLab/PhyllosphereDynamics), a genome-scale metabolic model of an organism or community that the file does not name: 63 reactions and 20 genes.

1. 1,3-propanediol dehydrogenase, EC 1.1.1.202
   3-Hydroxypropanal + H+ + Nicotinamide adenine dinucleotide - reduced <=> 1,3-Propanediol + Nicotinamide adenine dinucleotide  (cytosol)
   Genes: WP_062440474.1 or WP_062445129.1

2. S-adenosylhomocysteine nucleosidase, EC 3.2.2.9
   S-Adenosyl-L-homocysteine + H_2O => Adenine + S-Ribosyl-L-homocysteine  (cytosol)
   Genes: WP_062443780.1

3. Diacylglycerol kinase (n-C12:0)
   1,2-Diacyl-sn-glycerol (didodecanoyl, n-C12:0) + ATP => ADP + H+ + 1,2-didodecanoyl-sn-glycerol 3-phosphate  (cytosol)
   Genes: WP_062441145.1

4. CDP-diacylglycerol synthetase (n-C12:0), EC 2.7.7.41
   CTP + H+ + 1,2-didodecanoyl-sn-glycerol 3-phosphate => CDP-1,2-didodecanoylglycerol + Diphosphate  (cytosol)
   Genes: WP_062440874.1

5. Phosphatidylglycerol synthase (n-C12:0), EC 2.7.8.5
   CDP-1,2-didodecanoylglycerol + Glycerol 3-phosphate => CMP + H+ + Phosphatidylglycerophosphate (didodecanoyl, n-C12:0)  (cytosol)
   Genes: WP_062427575.1 or WP_062441402.1

6. Phosphatidylglycerol phosphate phosphatase (n-C14:0), EC 3.1.3.27
   H_2O + Phosphatidylglycerophosphate (didodecanoyl, n-C12:0) => Phosphatidylglycerol (didodecanoyl, n-C12:0) + Phosphate  (cytosol)

7. Phosphatidylserine syntase (n-C12:0), EC 2.7.8.8
   CDP-1,2-didodecanoylglycerol + L-Serine => CMP + H+ + Phosphatidylserine (didodecanoyl, n-C12:0)  (cytosol)

8. Phosphatidylserine decarboxylase (n-C12:0), EC 4.1.1.65
   H+ + Phosphatidylserine (didodecanoyl, n-C12:0) => CO_2 + Phosphatidylethanolamine (didodecanoyl, n-C12:0)  (cytosol)
   Genes: WP_062437972.1

9. Diacylglycerol kinase (n-C14:0)
   1,2-Diacyl-sn-glycerol (ditetradecanoyl, n-C14:0) + ATP => ADP + H+ + 1,2-ditetradecanoyl-sn-glycerol 3-phosphate  (cytosol)
   Genes: WP_062441145.1

10. CDP-diacylglycerol synthetase (n-C14:0), EC 2.7.7.41
   CTP + H+ + 1,2-ditetradecanoyl-sn-glycerol 3-phosphate => CDP-1,2-ditetradecanoylglycerol + Diphosphate  (cytosol)
   Genes: WP_062440874.1

11. Phosphatidylglycerol synthase (n-C14:0)
   CDP-1,2-ditetradecanoylglycerol + Glycerol 3-phosphate => CMP + H+ + Phosphatidylglycerophosphate (ditetradecanoyl, n-C14:0)  (cytosol)
   Genes: WP_062427575.1 or WP_062441402.1

12. Phosphatidylglycerol phosphate phosphatase (n-C14:0)
   H_2O + Phosphatidylglycerophosphate (ditetradecanoyl, n-C14:0) => Phosphatidylglycerol (ditetradecanoyl, n-C14:0) + Phosphate  (cytosol)

13. Diacylglycerol kinase (n-C14:1)
   1,2-Diacyl-sn-glycerol (ditetradec-7-enoyl, n-C14:1) + ATP => ADP + H+ + 1,2-ditetradec-7-enoyl-sn-glycerol 3-phosphate  (cytosol)
   Genes: WP_062441145.1

14. CDP-diacylglycerol synthetase (n-C14:1), EC 2.7.7.41
   CTP + H+ + 1,2-ditetradec-7-enoyl-sn-glycerol 3-phosphate => CDP-1,2-ditetradec-7-enoylglycerol + Diphosphate  (cytosol)
   Genes: WP_062440874.1

15. Phosphatidylglycerol synthase (n-C14:1)
   CDP-1,2-ditetradec-7-enoylglycerol + Glycerol 3-phosphate => CMP + H+ + Phosphatidylglycerophosphate (ditetradec-7-enoyl, n-C14:1)  (cytosol)
   Genes: WP_062427575.1 or WP_062441402.1

16. Phosphatidylglycerol phosphate phosphatase (n-C14:1)
   H_2O + Phosphatidylglycerophosphate (ditetradec-7-enoyl, n-C14:1) => Phosphatidylglycerol (ditetradec-7-enoyl, n-C14:1) + Phosphate  (cytosol)

17. Phosphatidylserine syntase (n-C14:1)
   CDP-1,2-ditetradec-7-enoylglycerol + L-Serine => CMP + H+ + Phosphatidylserine (ditetradec-7-enoyl, n-C14:1)  (cytosol)

18. Phosphatidylserine decarboxylase (n-C14:1)
   H+ + Phosphatidylserine (ditetradec-7-enoyl, n-C14:1) => CO_2 + Phosphatidylethanolamine (ditetradec-7-enoyl, n-C14:1)  (cytosol)
   Genes: WP_062437972.1

19. Diacylglycerol kinase (n-C16:0), EC 2.7.1.107
   1,2-Diacyl-sn-glycerol (dihexadecanoyl, n-C16:0) + ATP => ADP + H+ + 1,2-dihexadecanoyl-sn-glycerol 3-phosphate  (cytosol)
   Genes: WP_062441145.1

20. CDP-diacylglycerol synthetase (n-C16:0), EC 2.7.7.41
   CTP + H+ + 1,2-dihexadecanoyl-sn-glycerol 3-phosphate => CDP-1,2-dihexadecanoylglycerol + Diphosphate  (cytosol)
   Genes: WP_062440874.1

21. Phosphatidylglycerol synthase (n-C16:0), EC 2.7.8.5
   CDP-1,2-dihexadecanoylglycerol + Glycerol 3-phosphate => CMP + H+ + Phosphatidylglycerophosphate (dihexadecanoyl, n-C16:0)  (cytosol)
   Genes: WP_062427575.1 or WP_062441402.1

22. Phosphatidylglycerol phosphate phosphatase (n-C16:0), EC 3.1.3.27
   H_2O + Phosphatidylglycerophosphate (dihexadecanoyl, n-C16:0) => Phosphatidylglycerol (dihexadecanoyl, n-C16:0) + Phosphate  (cytosol)

23. Diacylglycerol kinase (n-C16:1)
   1,2-Diacyl-sn-glycerol (dihexadec-9-enoyl, n-C16:1) + ATP => ADP + H+ + 1,2-dihexadec-9-enoyl-sn-glycerol 3-phosphate  (cytosol)
   Genes: WP_062441145.1

24. CDP-diacylglycerol synthetase (n-C16:1), EC 2.7.7.41
   CTP + H+ + 1,2-dihexadec-9-enoyl-sn-glycerol 3-phosphate => CDP-1,2-dihexadec-9-enoylglycerol + Diphosphate  (cytosol)
   Genes: WP_062440874.1

25. Phosphatidylglycerol synthase (n-C16:1), EC 2.7.8.5
   CDP-1,2-dihexadec-9-enoylglycerol + Glycerol 3-phosphate => CMP + H+ + Phosphatidylglycerophosphate (dihexadec-9-enoyl, n-C16:1)  (cytosol)
   Genes: WP_062427575.1 or WP_062441402.1

26. Phosphatidylglycerol phosphate phosphatase (n-C16:1), EC 3.1.3.27
   H_2O + Phosphatidylglycerophosphate (dihexadec-9-enoyl, n-C16:1) => Phosphatidylglycerol (dihexadec-9-enoyl, n-C16:1) + Phosphate  (cytosol)

27. Phosphatidylserine syntase (n-C16:1), EC 2.7.8.8
   CDP-1,2-dihexadec-9-enoylglycerol + L-Serine => CMP + H+ + Phosphatidylserine (dihexadec-9-enoyl, n-C16:1)  (cytosol)

28. Phosphatidylserine decarboxylase (n-C16:1), EC 4.1.1.65
   H+ + Phosphatidylserine (dihexadec-9-enoyl, n-C16:1) => CO_2 + Phosphatidylethanolamine (dihexadec-9enoyl, n-C16:1)  (cytosol)
   Genes: WP_062437972.1

29. Diacylglycerol kinase (n-C18:0)
   1,2-Diacyl-sn-glycerol (dioctadecanoyl, n-C18:0) + ATP => ADP + H+ + 1,2-dioctadecanoyl-sn-glycerol 3-phosphate  (cytosol)
   Genes: WP_062441145.1

30. CDP-diacylglycerol synthetase (n-C18:0), EC 2.7.7.41
   CTP + H+ + 1,2-dioctadecanoyl-sn-glycerol 3-phosphate => CDP-1,2-dioctadecanoylglycerol + Diphosphate  (cytosol)
   Genes: WP_062440874.1

31. Phosphatidylglycerol synthase (n-C18:0), EC 2.7.8.5
   CDP-1,2-dioctadecanoylglycerol + Glycerol 3-phosphate => CMP + H+ + Phosphatidylglycerophosphate (dioctadecanoyl, n-C18:0)  (cytosol)
   Genes: WP_062427575.1 or WP_062441402.1

32. Phosphatidylglycerol phosphate phosphatase (n-C18:0), EC 3.1.3.27
   H_2O + Phosphatidylglycerophosphate (dioctadecanoyl, n-C18:0) => Phosphatidylglycerol (dioctadecanoyl, n-C18:0) + Phosphate  (cytosol)

33. Diacylglycerol kinase (n-C18:1)
   1,2-Diacyl-sn-glycerol (dioctadec-11-enoyl, n-C18:1) + ATP => ADP + H+ + 1,2-dioctadec-11-enoyl-sn-glycerol 3-phosphate  (cytosol)
   Genes: WP_062441145.1

34. CDP-diacylglycerol synthetase (n-C18:1), EC 2.7.7.41
   CTP + H+ + 1,2-dioctadec-11-enoyl-sn-glycerol 3-phosphate => CDP-1,2-dioctadec-11-enoylglycerol + Diphosphate  (cytosol)
   Genes: WP_062440874.1

35. Phosphatidylglycerol synthase (n-C18:1), EC 2.7.8.5
   CDP-1,2-dioctadec-11-enoylglycerol + Glycerol 3-phosphate => CMP + H+ + Phosphatidylglycerophosphate (dioctadec-11-enoyl, n-C18:1)  (cytosol)
   Genes: WP_062427575.1 or WP_062441402.1

36. Phosphatidylglycerol phosphate phosphatase (n-C18:1), EC 3.1.3.27
   H_2O + Phosphatidylglycerophosphate (dioctadec-11-enoyl, n-C18:1) => Phosphatidylglycerol (dioctadec-11-enoyl, n-C18:1) + Phosphate  (cytosol)

37. Glycerophosphodiester phosphodiesterase (Glycerophosphocholine), EC 3.1.4.2, 3.1.4.46
   Sn-Glycero-3-phosphocholine + H_2O => Choline + Glycerol 3-phosphate + H+  (cytosol)
   Genes: WP_062440863.1

38. Glycerol-3-phosphate acyltransferase (C12:0), EC 2.3.1.15
   Dodecanoyl-ACP (n-C12:0ACP) + Glycerol 3-phosphate => 1-dodecanoyl-sn-glycerol 3-phosphate + Acyl carrier protein  (cytosol)
   Genes: WP_027675866.1 or WP_062425588.1

39. 1-tetradecanoyl-sn-glycerol 3-phosphate O-acyltransferase (n-C12:0), EC 2.3.1.51
   1-dodecanoyl-sn-glycerol 3-phosphate + Dodecanoyl-ACP (n-C12:0ACP) => Acyl carrier protein + 1,2-didodecanoyl-sn-glycerol 3-phosphate  (cytosol)
   Genes: WP_062445311.1

40. Glycerol-3-phosphate acyltransferase (C14:1), EC 2.3.1.15
   Glycerol 3-phosphate + Cis-tetradec-7-enoyl-[acyl-carrier protein] (n-C14:1) => 1-tetradec-7-enoyl-sn-glycerol 3-phosphate + Acyl carrier protein  (cytosol)
   Genes: WP_027675866.1

41. 1-tetradec-7-enoyl-sn-glycerol 3-phosphate O-acyltransferase (n-C14:1), EC 2.3.1.51
   1-tetradec-7-enoyl-sn-glycerol 3-phosphate + Cis-tetradec-7-enoyl-[acyl-carrier protein] (n-C14:1) => Acyl carrier protein + 1,2-ditetradec-7-enoyl-sn-glycerol 3-phosphate  (cytosol)
   Genes: WP_062445311.1

42. Glycerol-3-phosphate acyltransferase (C16:1), EC 2.3.1.15
   Glycerol 3-phosphate + Cis-hexadec-9-enoyl-[acyl-carrier protein] (n-C16:1) => 1-hexadec-9-enoyl-sn-glycerol 3-phosphate + Acyl carrier protein  (cytosol)
   Genes: WP_027675866.1 or WP_062425588.1

43. 1-hexadec-7-enoyl-sn-glycerol 3-phosphate O-acyltransferase (n-C16:1), EC 2.3.1.51
   1-hexadec-9-enoyl-sn-glycerol 3-phosphate + Cis-hexadec-9-enoyl-[acyl-carrier protein] (n-C16:1) => Acyl carrier protein + 1,2-dihexadec-9-enoyl-sn-glycerol 3-phosphate  (cytosol)
   Genes: WP_062445311.1

44. Glycerol-3-phosphate dehydrogenase (NADP), EC 1.1.1.94
   Glycerol 3-phosphate + Nicotinamide adenine dinucleotide phosphate <=> Dihydroxyacetone phosphate + H+ + Nicotinamide adenine dinucleotide phosphate - reduced  (cytosol)
   Genes: WP_062444363.1

45. Alkaline phosphatase, EC 3.1.3.1, 3.1.3.2
   Dihydroxyacetone phosphate + H_2O => Dihydroxyacetone + Phosphate  (cytosol)
   Genes: WP_062437714.1

46. Dihydroxyacetone kinase, EC 2.7.1.29
   ATP + Dihydroxyacetone => ADP + Dihydroxyacetone phosphate + H+  (cytosol)
   Genes: WP_062439281.1

47. Glycerol-3-phosphate dehydrogenase (FAD), EC 1.1.5.3, 1.1.99.5
   Flavin adenine dinucleotide oxidized + Glycerol 3-phosphate <=> Dihydroxyacetone phosphate + Flavin adenine dinucleotide reduced  (cytosol)

48. Glycerol-3-phosphate dehydrogenase (ubiquinone-8)
   Glycerol 3-phosphate + Ubiquinone-8 => Dihydroxyacetone phosphate + Ubiquinol-8  (cytosol)
   Genes: WP_062441626.1

49. Glycerol-3-phosphate dehydrogenase (menaquinone-8)
   Glycerol 3-phosphate + Menaquinone 8 => Dihydroxyacetone phosphate + Menaquinol 8  (cytosol)
   Genes: WP_062441626.1

50. Glycerophosphodiester phosphodiesterase (Glycerophosphoethanolamine), EC 3.1.4.2, 3.1.4.46
   Sn-Glycero-3-phosphoethanolamine + H_2O => Ethanolamine + Glycerol 3-phosphate + H+  (cytosol)
   Genes: WP_062440863.1

51. Glycerophosphodiester phosphodiesterase (Glycerophosphoglycerol), EC 3.1.4.46
   Glycerophosphoglycerol + H_2O => Glycerol 3-phosphate + Glycerol + H+  (cytosol)

52. Glycerol kinase, EC 2.7.1.30
   ATP + Glycerol => ADP + Glycerol 3-phosphate + H+  (cytosol)
   Genes: WP_062440142.1 or WP_062441169.1 or WP_062442769.1

53. Glycerol kinase (reversible)
   ATP + Glycerol => ADP + Glycerol 3-phosphate + H+  (cytosol)
   Genes: WP_062440142.1

54. Phosphatidylglycerol phosphate phosphatase (periplasm, n-C14:0), EC 3.1.3.27
   H_2O + Phosphatidylglycerophosphate (didodecanoyl, n-C12:0) => Phosphatidylglycerol (didodecanoyl, n-C12:0) + Phosphate  (periplasm)

55. Phosphatidylglycerol phosphate phosphatase (periplasm, n-C16:0), EC 3.1.3.27
   H_2O + Phosphatidylglycerophosphate (dihexadecanoyl, n-C16:0) => Phosphatidylglycerol (dihexadecanoyl, n-C16:0) + Phosphate  (periplasm)

56. Phosphatidylglycerol phosphate phosphatase (periplasm, n-C16:1), EC 3.1.3.27
   H_2O + Phosphatidylglycerophosphate (dihexadec-9-enoyl, n-C16:1) => Phosphatidylglycerol (dihexadec-9-enoyl, n-C16:1) + Phosphate  (periplasm)

57. Phosphatidylglycerol phosphate phosphatase (periplasm, n-C18:0), EC 3.1.3.27
   H_2O + Phosphatidylglycerophosphate (dioctadecanoyl, n-C18:0) => Phosphatidylglycerol (dioctadecanoyl, n-C18:0) + Phosphate  (periplasm)

58. Phosphatidylglycerol phosphate phosphatase (periplasm, n-C18:1), EC 3.1.3.27
   H_2O + Phosphatidylglycerophosphate (dioctadec-11-enoyl, n-C18:1) => Phosphatidylglycerol (dioctadec-11-enoyl, n-C18:1) + Phosphate  (periplasm)

59. Phospholipase A2 (phosphatidate, n-C12:0) (periplasm), EC 3.1.1.4
   H_2O + 1,2-didodecanoyl-sn-glycerol 3-phosphate => 1-dodecanoyl-sn-glycerol 3-phosphate + Dodecanoate (n-C12:0) + H+  (periplasm)

60. Lysophospholipase L1 (2-acylglycerophosphotidate, n-C12:0) (periplasm), EC 3.1.1.5
   1-dodecanoyl-sn-glycerol 3-phosphate + H_2O => Dodecanoate (n-C12:0) + Glycerol 3-phosphate + H+  (periplasm)
   Genes: WP_062444391.1

61. Phospholipase A2 (phosphatidate, n-C14:1) (periplasm), EC 3.1.1.4
   H_2O + 1,2-ditetradec-7-enoyl-sn-glycerol 3-phosphate => 1-tetradec-7-enoyl-sn-glycerol 3-phosphate + H+ + Tetradecenoate (n-C14:1)  (periplasm)

62. Lysophospholipase L1 (2-acylglycerophosphotidate, n-C14:1) (periplasm), EC 3.1.1.5
   1-tetradec-7-enoyl-sn-glycerol 3-phosphate + H_2O => Glycerol 3-phosphate + H+ + Tetradecenoate (n-C14:1)  (periplasm)
   Genes: WP_062444391.1

63. L-2,3,4,5-tetrahydrodipicolinate N2-acetyltransferase, EC 2.3.1.-, 2.3.1.89
   Acetyl-CoA + H_2O + 2,3,4,5-Tetrahydrodipicolinate <=> Coenzyme A + N-Acetyl-L-2-amino-6-oxopimelate  (cytosol)

Genes: WP_062440474.1, WP_062445129.1, WP_062445311.1, WP_062443780.1, WP_062437714.1, WP_062441145.1, WP_062440874.1, WP_062439281.1, WP_027675866.1, WP_062425588.1, WP_062444363.1, WP_062441626.1, WP_062440142.1, WP_062441169.1, WP_062442769.1, WP_062440863.1, WP_062444391.1, WP_062427575.1, WP_062441402.1, WP_062437972.1

Subsystem: Glycerophospholipid metabolism